Membrane Lipid Metabolism in Escherichia coli str. K-12 substr. MG1655
Subsystem of pMeOH (Rodri-rf/Metabolic_engineering_weird_tests), a genome-scale metabolic model of Escherichia coli str. K-12 substr. MG1655. It holds 43 reactions and 17 genes.
The model file names no subsystems; reactions are grouped by the subsystem or pathway that their identifiers have in BiGG, VMH, KEGG or MetaCyc, so a group may be only a fragment of its pathway.

1. Acyl-CoA dehydrogenase (octadecanoyl-CoA)
   FAD + Stearoyl-CoA (n-C18:0CoA) <=> FADH2 + Trans-Octadec-2-enoyl-CoA  (cytosol)
   Genes: fadE

2. 3-hydroxyacyl-CoA dehydratase (3-hydroxyoctadecanoyl-CoA), EC 4.2.1.134, 4.2.1.17
   (S)-3-Hydroxyoctadecanoyl-CoA <=> H2O + Trans-Octadec-2-enoyl-CoA  (cytosol)
   Genes: fadJ or fadB

3. 3-cis-2-trans-enoyl-CoA isomerase, EC 5.3.3.8
   Octadecenoyl-CoA (n-C18:1CoA) <=> Trans-Octadec-2-enoyl-CoA  (cytosol)
   Genes: fadB

4. Acyl-CoA dehydrogenase (dodecanoyl-CoA), EC 1.3.99.3, 1.3.99.-, 1.3.3.6, 1.3.8.8, 1.3.8.7
   Dodecanoyl-CoA (n-C12:0CoA) + FAD <=> Trans-Dodec-2-enoyl-CoA + FADH2  (cytosol)
   Genes: fadE

5. 3-hydroxyacyl-CoA dehydratase (3-hydroxydodecanoyl-CoA), EC 4.2.1.17, 4.2.1.74
   (S)-3-Hydroxydodecanoyl-CoA <=> Trans-Dodec-2-enoyl-CoA + H2O  (cytosol)
   Genes: fadJ or fadB

6. Acyl-CoA dehydrogenase (octanoyl-CoA), EC 1.3.99.3, 1.3.99.-, 1.3.3.6, 1.3.8.8, 1.3.8.7
   FAD + Octanoyl-CoA (n-C8:0CoA) <=> FADH2 + Trans-Oct-2-enoyl-CoA  (cytosol)
   Genes: fadE

7. 3-hydroxyacyl-CoA dehydratase (3-hydroxyoctanoyl-CoA), EC 4.2.1.17, 4.2.1.74
   (S)-3-Hydroxyoctanoyl-CoA <=> H2O + Trans-Oct-2-enoyl-CoA  (cytosol)
   Genes: fadJ or fadB

8. Acyl-CoA dehydrogenase (hexanoyl-CoA), EC 1.3.99.3
   FAD + Hexanoyl-CoA (n-C6:0CoA) <=> FADH2 + Trans-Hex-2-enoyl-CoA  (cytosol)
   Genes: fadE

9. 3-hydroxyacyl-CoA dehydratase (3-hydroxyhexanoyl-CoA), EC 4.2.1.17, 4.2.1.74
   (S)-3-Hydroxyhexanoyl-CoA <=> H2O + Trans-Hex-2-enoyl-CoA  (cytosol)
   Genes: fadJ or fadB

10. Acyl-CoA dehydrogenase (decanoyl-CoA), EC 1.3.99.3
   Decanoyl-CoA (n-C10:0CoA) + FAD <=> Trans-Dec-2-enoyl-CoA + FADH2  (cytosol)
   Genes: fadE

11. 3-hydroxyacyl-CoA dehydratase (3-hydroxydecanoyl-CoA), EC 4.2.1.17, 4.2.1.74
   (S)-3-Hydroxydecanoyl-CoA <=> Trans-Dec-2-enoyl-CoA + H2O  (cytosol)
   Genes: fadJ or fadB

12. Acyl-CoA dehydrogenase (tetradecanoyl-CoA), EC 1.3.99.3, 1.3.8.9, 1.3.99.-, 1.3.3.6, 1.3.8.8, 1.3.8.7
   FAD + Tetradecanoyl-CoA (n-C14:0CoA) <=> FADH2 + Trans-Tetradec-2-enoyl-CoA  (cytosol)
   Genes: fadE

13. 3-hydroxyacyl-CoA dehydratase (3-hydroxytetradecanoyl-CoA), EC 4.2.1.17, 4.2.1.74
   (S)-3-Hydroxytetradecanoyl-CoA <=> H2O + Trans-Tetradec-2-enoyl-CoA  (cytosol)
   Genes: fadJ or fadB

14. 3-cis-2-trans-enoyl-CoA isomerase, EC 5.3.3.8
   Tetradecenoyl-CoA (n-C14:1CoA) <=> Trans-Tetradec-2-enoyl-CoA  (cytosol)
   Genes: fadB

15. 3-hydroxyacyl-CoA dehydrogenase (3-oxooctadecanoyl-CoA), peroxisomal, EC 1.1.1.35
   3-Oxooctadecanoyl-CoA + H+ + NADH <=> (S)-3-Hydroxyoctadecanoyl-CoA + NAD+  (cytosol)
   Genes: fadB or fadJ

16. Acetyl-CoA acyltransferase (hexadecanoyl-CoA), (r)
   3-Oxooctadecanoyl-CoA + CoA <=> Acetyl-CoA + Palmitoyl-CoA (n-C16:0CoA)  (cytosol)
   Genes: fadI or fadA

17. Acetyl-CoA carboxylase, EC 6.4.1.2
   Acetyl-CoA + ATP + Bicarbonate => ADP + H+ + Malonyl CoA + Phosphate  (cytosol)
   Genes: accD and accB and accC and accA

18. Malonyl-CoA-ACP transacylase, EC 2.3.1.85, 2.3.1.86, 2.3.1.0, 2.3.1.39, 2.3.1.-
   Acyl carrier protein + Malonyl CoA <=> CoA + Malonyl-[acyl-carrier protein]  (cytosol)
   Genes: acpP and fabD

19. Beta-ketoacyl-ACP synthase, EC 2.3.1.180, 2.3.1.85, 2.3.1.86, 2.3.1.179, 2.3.1.-, 2.3.1.41
   Acetyl-ACP + H+ + Malonyl-[acyl-carrier protein] => Acyl carrier protein + Acetoacetyl-ACP + CO2  (cytosol)
   Genes: fabB or fabF

20. Acetyl-CoA ACP transacylase, EC 2.3.1.180, 2.3.1.85, 2.3.1.86, 2.3.1.179, 2.3.1.-, 2.3.1.38, 2.3.1.41
   Acyl carrier protein + Acetyl-CoA <=> Acetyl-ACP + CoA  (cytosol)
   Genes: acpP and fabH

21. Malonyl-ACP decarboxylase, EC 4.1.1.87
   H+ + Malonyl-[acyl-carrier protein] => Acetyl-ACP + CO2  (cytosol)
   Genes: fabB

22. Beta-ketoacyl-ACP synthase (2), EC 2.3.1.180
   Acetyl-CoA + H+ + Malonyl-[acyl-carrier protein] => Acetoacetyl-ACP + CO2 + CoA  (cytosol)
   Genes: fabH

23. Acetyl-CoA C-acyltransferase (tetradecanoyl-CoA) (r), EC 2.3.1.9, 2.3.1.16, 2.3.1.155
   Acetyl-CoA + Tetradecanoyl-CoA (n-C14:0CoA) <=> 3-Oxohexadecanoyl-CoA + CoA  (cytosol)
   Genes: fadI or fadA

24. 3-hydroxyacyl-CoA dehydrogenase (3-oxohexadecanoyl-CoA), EC 1.1.1.35, 1.1.1.211
   3-Oxohexadecanoyl-CoA + H+ + NADH <=> (S)-3-Hydroxyhexadecanoyl-CoA + NAD+  (cytosol)
   Genes: fadJ or fadB

25. 3-hydroxyacyl-CoA dehydratase (3-hydroxyhexadecanoyl-CoA), EC 4.2.1.17, 4.2.1.74
   (S)-3-Hydroxyhexadecanoyl-CoA <=> H2O + Trans-Hexadec-2-enoyl-CoA  (cytosol)
   Genes: fadJ or fadB

26. Acyl-CoA dehydrogenase (hexadecanoyl-CoA), EC 1.3.99.3, 1.3.8.9, 1.3.99.-, 1.3.3.6, 1.3.8.8, 1.3.8.7
   FAD + Palmitoyl-CoA (n-C16:0CoA) <=> FADH2 + Trans-Hexadec-2-enoyl-CoA  (cytosol)
   Genes: fadE

27. 3-cis-2-trans-enoyl-CoA isomerase, EC 5.3.3.8
   Hexadecenoyl-CoA (n-C16:1CoA) <=> Trans-Hexadec-2-enoyl-CoA  (cytosol)
   Genes: fadB

28. Acetyl-CoA C-acyltransferase (butanoyl-CoA) (r), EC 2.3.1.9, 2.3.1.16
   Acetyl-CoA + Butanoyl-CoA <=> 3-Oxohexanoyl-CoA + CoA  (cytosol)
   Genes: fadI or fadA

29. 3-hydroxyacyl-CoA dehydrogenase (3-oxohexanoyl-CoA), EC 1.1.1.35, 1.1.1.211
   3-Oxohexanoyl-CoA + H+ + NADH <=> (S)-3-Hydroxyhexanoyl-CoA + NAD+  (cytosol)
   Genes: fadB or fadJ

30. Acetyl-CoA C-acyltransferase (hexanoyl-CoA) (r), EC 2.3.1.9
   Acetyl-CoA + Hexanoyl-CoA (n-C6:0CoA) <=> 3-Oxooctanoyl-CoA + CoA  (cytosol)
   Genes: fadI or fadA

31. 3-hydroxyacyl-CoA dehydrogenase (3-oxooctanoyl-CoA), EC 1.1.1.35, 1.1.1.211
   3-Oxooctanoyl-CoA + H+ + NADH <=> (S)-3-Hydroxyoctanoyl-CoA + NAD+  (cytosol)
   Genes: fadB or fadJ

32. Acetyl-CoA C-acyltransferase (octanoyl-CoA) (r), EC 2.3.1.9, 2.3.1.16
   Acetyl-CoA + Octanoyl-CoA (n-C8:0CoA) <=> 3-Oxodecanoyl-CoA + CoA  (cytosol)
   Genes: fadI or fadA

33. 3-hydroxyacyl-CoA dehydrogenase (3-oxodecanoyl-CoA), EC 1.1.1.35, 1.1.1.211
   3-Oxodecanoyl-CoA + H+ + NADH <=> (S)-3-Hydroxydecanoyl-CoA + NAD+  (cytosol)
   Genes: fadB or fadJ

34. Acetyl-CoA C-acyltransferase (decanoyl-CoA) (r), EC 2.3.1.9
   Acetyl-CoA + Decanoyl-CoA (n-C10:0CoA) <=> 3-Oxododecanoyl-CoA + CoA  (cytosol)
   Genes: fadA or fadI

35. 3-hydroxyacyl-CoA dehydrogenase (3-oxododecanoyl-CoA), EC 1.1.1.35, 1.1.1.211
   3-Oxododecanoyl-CoA + H+ + NADH <=> (S)-3-Hydroxydodecanoyl-CoA + NAD+  (cytosol)
   Genes: fadB or fadJ

36. Acetyl-CoA C-acyltransferase (dodecanoyl-CoA) (r), EC 2.3.1.9, 2.3.1.16
   Acetyl-CoA + Dodecanoyl-CoA (n-C12:0CoA) <=> 3-Oxotetradecanoyl-CoA + CoA  (cytosol)
   Genes: fadI or fadA

37. 3-hydroxyacyl-CoA dehydrogenase (3-oxotetradecanoyl-CoA), EC 1.1.1.35, 1.1.1.211
   3-Oxotetradecanoyl-CoA + H+ + NADH <=> (S)-3-Hydroxytetradecanoyl-CoA + NAD+  (cytosol)
   Genes: fadB or fadJ

38. Acetyl-CoA C-acetyltransferase, EC 2.3.1.9
   2 Acetyl-CoA <=> Acetoacetyl-CoA + CoA  (cytosol)
   Genes: atoB or fadI or fadA

39. 3-hydroxyacyl-CoA dehydrogenase (acetoacetyl-CoA), EC 1.1.1.35
   Acetoacetyl-CoA + H+ + NADH <=> (S)-3-Hydroxybutanoyl-CoA + NAD+  (cytosol)
   Genes: fadB or fadJ

40. 3-hydroxyacyl-CoA dehydratase (3-hydroxybutanoyl-CoA), EC 4.2.1.150, 4.2.1.17, 4.2.1.55
   (S)-3-Hydroxybutanoyl-CoA <=> Crotonoyl-CoA + H2O  (cytosol)
   Genes: fadJ or fadB

41. Acyl-CoA dehydrogenase (butanoyl-CoA)
   Crotonoyl-CoA + FADH2 => Butanoyl-CoA + FAD  (cytosol)
   Genes: ydiO

42. Acyl-CoA dehydrogenase (butanoyl-CoA), EC 1.3.99.3, 1.3.8.1, 1.3.99.-, 1.3.3.6, 1.3.8.7
   Butanoyl-CoA + FAD => Crotonoyl-CoA + FADH2  (cytosol)
   Genes: fadE

43. Acetyl-CoA:oxalate CoA-transferase
   Acetyl-CoA + Oxalate <=> Acetate + Oxalyl-CoA  (cytosol)
   Genes: yfdE

Genes: fadJ, fadB, accD, accB, accC, accA, fabB, fabF, acpP, fabD, fabH, fadI, fadA, atoB, fadE, ydiO, yfdE